Inorganic Ion Transport and Metabolism in an organism or community that the file does not name
Subsystem of SRR9220806.asm1 (Gibbons-Lab/2021_microbiome_course_data), a genome-scale metabolic model of an organism or community that the file does not name. It holds 42 reactions and 36 genes.
The model file names no subsystems; reactions are grouped by the subsystem or pathway that their identifiers have in BiGG, VMH, KEGG or MetaCyc, so a group may be only a fragment of its pathway.

reaction | equation | compartment | EC | gene rule | PMID
Copper (Cu+2) ABC transporter (periplasm) | ATP [cytosol] + Copper [cytosol] + H2O [cytosol] => ADP [cytosol] + Copper [periplasm] + H+ [cytosol] + Phosphate [cytosol] | several | 3.6.3.4 | k141_12_21 or k141_1_69 | -
Iron (II) transport via ABC system (periplasm) | ATP [cytosol] + Fe2+ [periplasm] + H2O [cytosol] => ADP [cytosol] + Fe2+ [cytosol] + H+ [cytosol] + Phosphate [cytosol] | several | - | k141_18_371 or k141_18_436 | -
Iron (II) transport in via proton symport (periplasm) | Fe2+ [periplasm] + H+ [periplasm] => Fe2+ [cytosol] + H+ [cytosol] | several | - | k141_12_124 | -
Iron transport from ferric-dicitrate via ABC system (periplasm) | ATP [cytosol] + Fe(III)dicitrate [periplasm] + H2O [cytosol] => ADP [cytosol] + 2 Citrate [cytosol] + Iron (Fe3+) [cytosol] + H+ [cytosol] + Phosphate [cytosol] | several | - | k141_13_119 or k141_18_97 | -
Iron (III) transport via ABC system (periplasm to cytoplasm) | ATP [cytosol] + Iron (Fe3+) [periplasm] + H2O [cytosol] => ADP [cytosol] + Iron (Fe3+) [cytosol] + H+ [cytosol] + Phosphate [cytosol] | several | 3.6.3.30 | k141_16_105 | -
Fe-enterobactin transport via ABC system (periplasm) | ATP [cytosol] + Fe-enterobactin [periplasm] + H2O [cytosol] => ADP [cytosol] + Fe-enterobactin [cytosol] + H+ [cytosol] + Phosphate [cytosol] | several | 3.6.3.34 | k141_18_97 | -
Fe-enterobactin reduction (Fe(III)-unloading) | FADH2 + 2 Fe-enterobactin => 2 Enterochelin + FAD + 2 Fe2+ + 2 H+ | cytosol | - | - | -
Enterochelin transport (secretion periplasm) | Enterochelin [periplasm] + H+ [periplasm] => Enterochelin [extracellular space] + H+ [cytosol] | several | - | - | -
Mercury (Hg+2) ABC transporter (periplasm) | ATP [cytosol] + H2O [cytosol] + Mercury charged 2 [cytosol] => ADP [cytosol] + H+ [cytosol] + Mercury charged 2 [periplasm] + Phosphate [cytosol] | several | - | k141_12_21 or k141_1_69 | -
Potassium transport in via proton symport (periplasm) | H+ [periplasm] + Potassium [periplasm] => H+ [cytosol] + Potassium [cytosol] | several | - | k141_18_40 or k141_4_6 | -
Magnesium (Mg+2) ABC transporter (ubtake, periplasm) | ATP [cytosol] + H2O [cytosol] + Magnesium [periplasm] => ADP [cytosol] + H+ [cytosol] + Magnesium [cytosol] + Phosphate [cytosol] | several | 3.6.3.2 | k141_16_32 or k141_5_2 | -
Sodium proton antiporter (H:NA is 2) (periplasm) | 2 H+ [periplasm] + Sodium [cytosol] => 2 H+ [cytosol] + Sodium [periplasm] | several | - | k141_18_455 | -
Ammonia reversible transport (periplasm) | Ammonium [periplasm] <=> Ammonium [cytosol] | several | - | k141_14_206 (can also be spontaneous) | -
O2 transport via diffusion (periplasm) | O2 [periplasm] <=> O2 [cytosol] | several | - | none (spontaneous) | -
Phosphate transport via ABC system (uptake, periplasm) | ATP [cytosol] + H2O [cytosol] + Phosphate [periplasm] => ADP [cytosol] + H+ [cytosol] + 2 Phosphate [cytosol] | several | 3.6.3.27 | (k141_14_24 and k141_14_26) or (k141_14_24 and k141_14_25 and k141_14_26) or (k141_14_24 and k141_14_25 and k141_14_26 and k141_14_27) | -
Salmochelin S4 Fe III transport via ABC system periplasm | ATP [cytosol] + H2O [cytosol] + Salmochelin-S4-Fe-III [periplasm] => ADP [cytosol] + H+ [cytosol] + Phosphate [cytosol] + Salmochelin-S4-Fe-III [cytosol] | several | - | k141_18_97 | -
Salmochelin S4 Fe III reduction Fe III unloading | FADH2 + 2 Salmochelin-S4-Fe-III => FAD + 2 Fe2+ + 4 H+ + 2 Salmochelin-S4 | cytosol | - | - | -
Salmochelin S4 transport secretion periplasm | H+ [periplasm] + Salmochelin-S4 [periplasm] => H+ [cytosol] + Salmochelin-S4 [extracellular space] | several | - | - | -
Selenite transport via diffusion, cytosol | Selenite [extracellular space] <=> Selenite [cytosol] | several | - | - | -
Selenatenate transport via ABC system (periplasm) | ATP [cytosol] + H2O [cytosol] + Selenate [periplasm] => ADP [cytosol] + H+ [cytosol] + Phosphate [cytosol] + Selenate [cytosol] | several | - | k141_16_105 or k141_18_557 | -
SELt | Selenate [extracellular space] <=> Selenate [cytosol] | several | - | - | -
Selenate transport via proton symport (periplasm) | 2 H+ [periplasm] + Selenate [periplasm] => 2 H+ [cytosol] + Selenate [cytosol] | several | - | k141_10_19 or k141_16_105 | -
Selenite ABC transporter (periplasm) | ATP [cytosol] + H2O [cytosol] + Selenite [periplasm] => ADP [cytosol] + H+ [cytosol] + Phosphate [cytosol] + Selenite [cytosol] | several | - | k141_18_557 | -
Selenite transport via proton symport (periplasm) | H+ [periplasm] + Selenite [periplasm] => H+ [cytosol] + Selenite [cytosol] | several | - | k141_10_19 or k141_16_105 | -
Sulfate transport via ABC system (periplasm) | ATP [cytosol] + H2O [cytosol] + Sulfate [periplasm] => ADP [cytosol] + H+ [cytosol] + Phosphate [cytosol] + Sulfate [cytosol] | several | 3.6.3.25 | k141_10_19 or k141_14_195 or k141_16_105 or k141_18_371 or k141_18_557 | -
Thiosulfate transport via ABC system (periplasm) | ATP [cytosol] + H2O [cytosol] + Thiosulfate [periplasm] => ADP [cytosol] + H+ [cytosol] + Phosphate [cytosol] + Thiosulfate [cytosol] | several | 3.6.3.25 | k141_10_19 or k141_16_105 or k141_18_371 or k141_18_557 | -
Cadmium (Cd+2) ABC transporter (periplasm) | ATP [cytosol] + Cadmium [cytosol] + H2O [cytosol] => ADP [cytosol] + Cadmium [periplasm] + H+ [cytosol] + Phosphate [cytosol] | several | 3.6.3.3, 3.6.3.46 | k141_12_21 or k141_1_69 | -
Cadmium (+2) transport in via permease (no H+) | Cadmium [periplasm] => Cadmium [cytosol] | several | - | - | -
Cadmium (Cd+2) transport out via proton antiport (periplasm) | Cadmium [cytosol] + H+ [periplasm] => Cadmium [periplasm] + H+ [cytosol] | several | - | k141_16_95 | -
Chloride transport out via proton antiport (2:1) (periplasm) | 2 Chloride [cytosol] + H+ [periplasm] => 2 Chloride [periplasm] + H+ [cytosol] | several | - | k141_10_13 or k141_1_79 | -
Chloride ion transport in via diffusion (periplasm) | Chloride [periplasm] => Chloride [cytosol] | several | - | k141_1_79 | -
Cobalt (Co+2) ABC transporter (periplasm) | ATP [cytosol] + Co2+ [cytosol] + H2O [cytosol] => ADP [cytosol] + Co2+ [periplasm] + H+ [cytosol] + Phosphate [cytosol] | several | - | k141_12_21 or k141_1_69 or (k141_18_44 and k141_18_57) | -
Cobalt II transport via ABC system periplasm I | ATP [cytosol] + Co2+ [periplasm] + H2O [cytosol] => ADP [cytosol] + Co2+ [cytosol] + H+ [cytosol] + Phosphate [cytosol] | several | - | k141_18_445 or (k141_18_44 and k141_18_57) | -
Cobalt (Co+2) transport out via proton antiport (periplasm) | Co2+ [cytosol] + H+ [periplasm] => Co2+ [periplasm] + H+ [cytosol] | several | - | k141_16_95 | -
Manganese (Mn+2) transport out via proton antiport (periplasm) | H+ [periplasm] + Manganese [cytosol] => H+ [cytosol] + Manganese [periplasm] | several | - | k141_16_95 | -
Manganese Mn2 transport via ABC system periplasm | ATP [cytosol] + H2O [cytosol] + Manganese [periplasm] => ADP [cytosol] + H+ [cytosol] + Manganese [cytosol] + Phosphate [cytosol] | several | 3.6.3.35 | k141_18_371 or k141_18_97 | -
Nickle (Ni+2) ABC transporter (periplasm) | ATP [cytosol] + H2O [cytosol] + Nickel [cytosol] => ADP [cytosol] + H+ [cytosol] + Nickel [periplasm] + Phosphate [cytosol] | several | 3.6.3.24 | k141_12_21 or k141_1_69 | -
Nickel transport via ABC system (uptake, periplasm) | ATP [cytosol] + H2O [cytosol] + Nickel [periplasm] => ADP [cytosol] + H+ [cytosol] + Nickel [cytosol] + Phosphate [cytosol] | several | 3.6.3.24 | k141_16_32 or k141_16_41 or k141_18_445 or (k141_16_39 and k141_16_72) or (k141_18_44 and k141_18_57) or (k141_16_39 and k141_16_40 and k141_18_331) or (k141_16_39 and k141_16_41 and k141_18_588) or (k141_18_331 and k141_18_587 and k141_18_588) | -
Nickle (Ni+2) transport out via proton antiport (periplasm) | H+ [periplasm] + Nickel [cytosol] => H+ [cytosol] + Nickel [periplasm] | several | - | k141_16_95 | -
Zinc (Zn+2) ABC transporter, efflux (periplasm) | ATP [cytosol] + H2O [cytosol] + Zinc [cytosol] => ADP [cytosol] + H+ [cytosol] + Phosphate [cytosol] + Zinc [periplasm] | several | 3.6.3.5 | k141_12_21 or k141_1_69 | -
Zinc (Zn+2) transport via ABC system (periplasm) | ATP [cytosol] + H2O [cytosol] + Zinc [periplasm] => ADP [cytosol] + H+ [cytosol] + Phosphate [cytosol] + Zinc [cytosol] | several | 3.6.3.5 | k141_18_266 or k141_18_371 or k141_9_17 | -
Zinc (Zn+2) transport out via proton antiport (periplasm) | H+ [periplasm] + Zinc [cytosol] => H+ [cytosol] + Zinc [periplasm] | several | - | k141_16_95 | -